SRR9219961.asm1 (Gibbons-Lab/2021_microbiome_course_data): genome-scale metabolic model of an organism or community that the file does not name
File SRR9219961.asm1.xml.gz in the GitHub repository Gibbons-Lab/2021_microbiome_course_data.
Description: This model was built with CarveMe version 1.5.1

The model has 2365 reactions, 1416 metabolites and 743 genes. Metabolites by compartment: cytosol 924, extracellular space 269, periplasm 223.
The model file names no subsystems; reactions are grouped by the subsystem or pathway that their identifiers have in BiGG, VMH, KEGG or MetaCyc, so a group may be only a fragment of its pathway.

Subsystems (reactions, genes):
- Exchange and demand reactions: 267, 0
- Transport: 207, 199
- Transport, Inner Membrane: 200, 128
- Alternate Carbon Metabolism: 112, 97
- Cofactor and Prosthetic Group Biosynthesis: 102, 77
- Nucleotide Salvage Pathway: 96, 49
- Glycerophospholipid metabolism: 91, 17
- Transport, Outer Membrane Porin: 77, 2
- Transport, extracellular: 54, 54
- Inorganic Ion Transport and Metabolism: 54, 61
- Nucleotide Metabolism: 50, 21
- Amino Acid Metabolism: 49, 21
- Reactions with no subsystem: 46, 32
- Cell Envelope Biosynthesis: 40, 26
- Arginine and proline metabolism: 33, 21
- Purine and Pyrimidine Biosynthesis: 29, 33
- Murein Recycling: 28, 13
- Glycolysis / Gluconeogenesis: 26, 41
- Methionine Metabolism: 25, 19
- Transport, Outer Membrane: 24, 0
- PHAs Metabolism: 24, 1
- Tyrosine, Tryptophan, and Phenylalanine Metabolism: 24, 28
- Pyruvate metabolism: 22, 28
- Valine, leucine, and isoleucine metabolism: 21, 9
- Cofactor and Prosthetic Group Metabolism: 20, 23
- Butanoate metabolism: 18, 12
- Carbohydrates and related molecules: 18, 13
- Oxidative Phosphorylation: 18, 23
- Cysteine Metabolism: 17, 15
- Amino acids and related molecules: 17, 9
- Purine metabolism: 15, 10
- Threonine and Lysine Metabolism: 15, 19
- Membrane Lipid Metabolism: 14, 11
- Pentose phosphate pathway: 14, 18
- Fatty Acid Metabolism: 14, 4
- Carbohydrate Metabolism: 13, 13
- Murein Biosynthesis: 13, 6
- Folate Metabolism: 13, 11
- Lipid Metabolism: 12, 7
- ATP-driven transport: 12, 18
- Citric Acid Cycle: 11, 9
- Glycine and Serine Metabolism: 11, 14
- Histidine metabolism: 11, 3
- Nucleotides and nucleic acids: 10, 7
- Xenobiotic tolerance: 10, 3
- Valine, leucine and isoleucine degradation: 9, 8
- Alanine and Aspartate Metabolism: 9, 15
- Nitrogen metabolism: 9, 7
- Iron uptake and metabolism: 8, 4
- Pyrimidine metabolism: 8, 6
- Glutamate metabolism: 8, 14
- Metabolite Repair: 8, 1
- Transport of unknown mechanism: 7, 1
- Alternate Carbon, Levulinate Metabolism: 7, 1
- Starch and sucrose metabolism: 7, 9
- Methylglyoxal Metabolism: 7, 12
- Lysine metabolism: 7, 3
- Secondary transporters: 7, 6
- Fructose and mannose metabolism: 7, 11
- Sterol Biosynthesis: 7, 4
- Central Metabolism: 6, 3
- Transport, ABC system: 6, 9
- Nucleotides: 6, 4
- Glycine, serine and threonine metabolism: 6, 9
- Alternate Carbon and Nitrogen source, Amines and Polyamines Metabolism: 6, 2
- Pyrimidine catabolism: 6, 2
- Galactose metabolism: 6, 5
- Folate biosynthesis: 6, 1
- Glyoxylate and dicarboxylate metabolism: 6, 9
- Aromatic Compounds Degradation, B Ketoadipate pathway: 5, 1
- Energy Production and Conversion: 5, 6
- Vitamins and Cofactor Biosynthesis: 5, 2
- PEP-dependent transporter: 5, 16
- Cell Wall/Membrane/Envelope Metabolism: 5, 5
- Fatty acid activation: 5, 2
- Fatty Acid Degradation: 4, 2
- Selenoamino acid metabolism: 4, 3
- Redox Metabolism: 4, 5
- Phenylalanine, tyrosine and tryptophan biosynthesis: 4, 4
- Propanoate metabolism: 4, 2
- Aromatic Compound degradation: 4, 2
- Transport, solvent extrusion: 4, 2
- Membrane bioenergetics: 4, 6
- Fatty acid synthesis: 4, 8
- Mannan Metabolism: 4, 1
- Xylan Metabolism: 4, 1
- Glyoxylate Metabolism: 4, 4
- Anaplerotic Reactions: 4, 3
- Riboflavin metabolism: 3, 4
- Purine metabolism (De novo): 3, 4
- Glycerolipid metabolism: 3, 6
- Lysine degradation: 3, 0
- Other Amino Acid Metabolism: 3, 3
- Nicotinate and nicotinamide metabolism: 3, 3
- Cell Envelope Biosynthesis, Cellulose Metabolism: 3, 1
- Lysine biosynthesis: 3, 4
- One carbon pool by folate: 3, 2
- Polyprenyl Metabolism: 3, 2
- Lipids: 3, 7
- Terpenoid backbone biosynthesis: 3, 2
- Inositol phosphate metabolism: 3, 2
- NAD Metabolism: 3, 3
- Ubiquinone and other terpenoid-quinone biosynthesis: 2, 1
- Benzoate degradation: 2, 3
- Stickland Reaction: 2, 3
- Tryptophan metabolism: 2, 5
- ROS Detoxification: 2, 2
- Alternate Carbon, Ascorbate and Aldarate Metabolism: 2, 1
- Phosphate and sulfur: 2, 0
- Cholesterol metabolism: 2, 4
- Putative Transporters: 2, 1
- Glucan Metabolism: 2, 1
- Glutathione metabolism: 2, 1
- Biomass and maintenance functions: 2, 3
- TCA cycle: 2, 7
- Gluconeogenesis: 2, 2
- Vitamin B6 metabolism: 2, 1
- Thiamine metabolism: 2, 2
- Aminosugar metabolism: 2, 4
- 1 2 Propanediol Catabolism: 1, 0
- Alanine, aspartate and glutamate metabolism: 1, 0
- Urea cycle and metabolism of amino groups: 1, 0
- PHB byosynthesis: 1, 1
- Aminosugars metabolism: 1, 1
- Amino acid metabolism: Valine, Leucine and Isoleucine biosynthesis: 1, 2
- Alternate Carbon, Butanediol Metabolism: 1, 2
- Pyruvate Met: 1, 1
- Vitamins & Cofactor Biosynthesis: 1, 0
- Coenzymes and prosthetic groups: 1, 1
- IMP Biosynthesis: 1, 2
- Ubiquinone Biosynthesis: 1, 0
- Cofactor and Prosthetic Group Biosynthesis, Pantothenate and CoA Biosynthesis: 1, 1
- Sulfur metabolism: 1, 1
- Pentose and glucuronate interconversions: 1, 2
- ARG transport: 1, 1
- Alternate Carbon and Nitrogen source, Ectoine Metabolism: 1, 1
- Alternate Carbon and Nitrogen source, D Amino acids Metabolism: 1, 0
- Pyrimidine Biosynthesis: 1, 1
- Methionine Salvage: 1, 0
- Vitamin B12 and protoheme metabolism: 1, 0
- Teichoic acid biosynthesis: 1, 1
- Sulfite metabolism: 1, 0
- ICIT transport: 1, 1
- Fatty acid elongation: 1, 8
- L-alpha-aminoadipic acid (L-AAA) biosynthesis: 1, 0
- Laminarine Metabolism: 1, 1
- Membrane Metabolism: 1, 1
- Cofactor and Prosthetic Group Biosynthesis, Terpenoid backbone biosynthesis: 1, 1
- Other: 1, 0
- ORN transport: 1, 1
- Phenylalanine metabolism: 1, 0
- Aromatic Compounds Degradation, Homogentisate pathway: 1, 0
- Pantothenate and CoA biosynthesis: 1, 0
- CoA Biosynthesis: 1, 1
- Aromatic Compounds Degradation, Phenylacetyl CoA Catabolom: 1, 1
- Translation: 1, 2
- Raffinose Metabolism: 1, 1
- Oxidoreduction of electron transfer metabolites: 1, 2
- Amino sugar and nucleotide sugar metabolism: 1, 1
- Channel-type facilitator: 1, 4

Biomass reaction Biomass reaction: 0.000223 10-Formyltetrahydrofolate + 0.513689 L-Alanine + 0.000223 S-Adenosyl-L-methionine + 0.295792 L-Arginine + 0.241055 L-Asparagine + 0.241055 L-Aspartate + 54.1248 ATP + 0.005205 Calcium + 0.005205 Chloride + 0.000576 Coenzyme A + 0.0001 Co2+ + 0.133508 CTP + 0.000709 Copper + 0.09158 L-Cysteine + 0.026166 DATP + 0.027017 DCTP + 0.027017 DGTP + 0.026166 DTTP + 0.000223 Flavin adenine dinucleotide oxidized + 0.006715 Fe2+ + 0.007808 Iron (Fe3+) + 0.26316 L-Glutamine + 0.26316 L-Glutamate + 0.612638 Glycine + 0.215096 GTP + 48.6015 H2O + 0.094738 L-Histidine + 0.290529 L-Isoleucine + 0.195193 Potassium + 0.450531 L-Leucine + 0.343161 L-Lysine + 0.153686 L-Methionine + 0.008675 Magnesium + 0.000223 5,10-Methylenetetrahydrofolate + 0.000691 Manganese + 0.0001 Menaquinol 8 + 0.001831 Nicotinamide adenine dinucleotide + 0.000447 Nicotinamide adenine dinucleotide phosphate + 0.185265 L-Phenylalanine + 0.221055 L-Proline + 0.000223 Pyridoxal 5'-phosphate + 0.000223 Riboflavin C17H20N4O6 + 0.215792 L-Serine + 0.004338 Sulfate + 0.000223 5,6,7,8-Tetrahydrofolate + 0.000223 Thiamine diphosphate + 0.253687 L-Threonine + 0.056843 L-Tryptophan + 0.137896 L-Tyrosine + 0.1 Undecaprenyl-diphospho-N-acetylmuramoyl-(N-acetylglucosamine)-L-ala-D-glu-meso-2,6-diaminopimeloyl-D-ala-D-ala + 0.144104 UTP + 0.423162 L-Valine + 0.000341 Zinc => 53.95 ADP + 53.95 H+ + 53.9457 Phosphate + 0.773903 Diphosphate